Vitamin B12 metabolism in Dorea sp D27
Subsystem of AGORA2 Dorea sp D27, a genome-scale metabolic model of Dorea sp D27, version 2.01. It holds 26 reactions and 19 genes.

- ATP + Cobinamide + H+ <=> Adenosyl cobinamide + triphosphate(5-) in the cytosol. Cobinamide adenyltransferase (EC 2.5.1.17), encoded by HMPREF0980_RS10645.
- Adenosyl cobinamide + ATP => Adenosyl cobinamide phosphate + ADP + H+ in the cytosol. Adenosyl cobinamide kinase (EC 2.7.1.156), encoded by HMPREF0980_RS18430.
- Adenosyl cobinamide phosphate + GTP + H+ => Adenosine-GDP-cobinamide + Diphosphate in the cytosol. Adenosyl cobinamide phosphate guanyltransferase (EC 2.7.1.156), encoded by HMPREF0980_RS18430.
- Adenosine-GDP-cobinamide + N1-(alpha-D-ribosyl)-5,6-dimethylbenzimidazole => Adenosylcobalamin + GMP + H+ in the cytosol. Adenosylcobalamin 5-phosphate synthase (EC 3.1.3.73), encoded by HMPREF0980_RS00910.
- ATP + Cob(I)alamin + H+ <=> Adenosylcobalamin + triphosphate(5-) in the cytosol. cob(I)alamin adenosyltransferase (EC 2.5.1.17), encoded by HMPREF0980_RS10645.
- Adenosyl cobinamide + GTP => Adenosyl cobinamide phosphate + GDP + H+ in the cytosol. Adenosyl cobinamide kinase (GTP) (EC 2.7.1.156), encoded by HMPREF0980_RS18430.
- 2 Cob(I)alamin + H+ + NAD+ <=> 2 Cob(II)alamin + NADH in the cytosol. NADH cobIIalamin oxidoreductase (EC 1.16.1.4), encoded by HMPREF0980_RS12535.
- S-Adenosyl-L-methionine + Cobalt-precorrin-7 => S-Adenosyl-L-homocysteine + cobalt-precorrin 8 + H+ in the cytosol. Precorrin-7 methyltransferase, encoded by HMPREF0980_RS00895.
- S-Adenosyl-L-methionine + Precorrin 1 <=> S-Adenosyl-L-homocysteine + dihydrosirohydrochlorin in the cytosol. S adenosyl L methionine precorrin 1 C methyltransferase, encoded by HMPREF0980_RS00940.
- S-Adenosyl-L-methionine + Uroporphyrinogen III <=> S-Adenosyl-L-homocysteine + H+ + Precorrin 1 in the cytosol. S adenosyl L methionine uroporphyrinogen III C methyltransferase, encoded by HMPREF0980_RS00940.
- cobalt-precorrin 8 <=> Cobyrinate in the cytosol. precorrin-8X methylmutase (EC 5.4.1.2), encoded by HMPREF0980_RS00970.
- 2 ATP + Cobyrinate + 2 L-glutamine + H2O => 2 ADP + Cob(II)yrinate a,c diamide + 2 L-glutamate + H+ + Diphosphate in the cytosol. Cob(II)yrinate a,c-diamide synthase (glutamine-hydrolysing) (EC 6.3.1.-), encoded by HMPREF0980_RS00900.
- ATP + Cob(I)yrinate a,c diamide + H+ => Adenosyl cobyrinate diamide + triphosphate(5-) in the cytosol. cob(I)yrinic acid a,c-diamide adenosyltransferase (EC 2.5.1.17), encoded by HMPREF0980_RS10645.
- Adenosyl cobyrinate diamide + 4 ATP + 4 L-glutamine + 4 H2O => adenosyl-cobyric acid + 4 ADP + 4 L-glutamate + 4 H+ + 4 phosphate in the cytosol. adenosylcobyric acid synthase (glutamine-hydrolysing) (EC 6.3.5.10), encoded by HMPREF0980_RS00930.
- adenosyl-cobyric acid + 1-Aminopropan-2-ol + ATP => Adenosyl cobinamide + ADP + H+ + phosphate in the cytosol. adenosylcobinamide-phosphate synthase (EC 6.3.1.10), encoded by HMPREF0980_RS00920.
- adenosyl-cobyric acid + D-1-Aminopropan-2-ol O-phosphate + ATP => Adenosyl cobinamide phosphate + ADP + H+ + phosphate in the cytosol. adenosylcobinamide-phosphate synthase (EC 6.3.1.10), encoded by HMPREF0980_RS00920.
- N1-(5-Phospho-alpha-D-ribosyl)-5,6-dimethylbenzimidazole + H2O => phosphate + N1-(alpha-D-ribosyl)-5,6-dimethylbenzimidazole in the cytosol. alpha-ribazole 5-phosphate phosphatase (EC 3.1.3.-), encoded by HMPREF0980_RS00915.
- Co2+ + sirohydrochlorin => cobalt-precorrin 2 + H+ in the cytosol. sirohydrochlorin cobaltochelatase, irreversible (EC 4.99.1.3), encoded by HMPREF0980_RS00870.
- S-Adenosyl-L-methionine + cobalt-precorrin 2 => S-Adenosyl-L-homocysteine + cobalt-precorrin 3 + H+ in the cytosol. precorrin-2 C20-methyltransferase (EC 2.1.1.130), encoded by HMPREF0980_RS00880.
- S-Adenosyl-L-methionine + cobalt-precorrin 3 => S-Adenosyl-L-homocysteine + cobalt-precorrin 4 in the cytosol. precorrin-3B C17-methyltransferase (EC 2.1.1.131), encoded by HMPREF0980_RS00890.
- S-Adenosyl-L-methionine + cobalt-precorrin 4 => S-Adenosyl-L-homocysteine + cobalt-precorrin 5 + H+ in the cytosol. precorrin-4 C11-methyltransferase (EC 2.1.1.133), encoded by HMPREF0980_RS00885.
- cobalt-precorrin 5 + H2O => Acetaldehyde + Cobalt-precorrin-5b + H+ in the cytosol. Precorrin-5 C1-methyltransferase, step 1, encoded by HMPREF0980_RS00835.
- S-Adenosyl-L-methionine + Cobalt-precorrin-5b => S-Adenosyl-L-homocysteine + cobalt-precorrin 6 in the cytosol. Precorrin-5 C1-methyltransferase, step 2, encoded by HMPREF0980_RS00875.
- cobalt-precorrin 6 + H+ + NADPH => cobalt-dihydro-precorrin 6 + NADP+ in the cytosol. precorrin-6A reductase (EC 1.3.1.54), encoded by HMPREF0980_RS00840.
- 2 S-Adenosyl-L-methionine + cobalt-dihydro-precorrin 6 => 2 S-Adenosyl-L-homocysteine + CO2 + cobalt-precorrin 8 + H+ in the cytosol. precorrin-6Y C5,15-methyltransferase (decarboxylating) (EC 2.1.1.132), encoded by HMPREF0980_RS00895.
- H+ + L-Threonine O-3-phosphate => D-1-Aminopropan-2-ol O-phosphate + CO2 in the cytosol. threonine-phosphate decarboxylase (EC 4.1.1.81), encoded by HMPREF0980_RS00925.

Genes: HMPREF0980_RS18430, HMPREF0980_RS00920, HMPREF0980_RS00930, HMPREF0980_RS00910, HMPREF0980_RS10645, HMPREF0980_RS12535, HMPREF0980_RS00880, HMPREF0980_RS00890, HMPREF0980_RS00885, HMPREF0980_RS00835, HMPREF0980_RS00875, HMPREF0980_RS00895, HMPREF0980_RS00840, HMPREF0980_RS00970, HMPREF0980_RS00900, HMPREF0980_RS00940, HMPREF0980_RS00915, HMPREF0980_RS00870, HMPREF0980_RS00925